Stilbenoid, diarylheptanoid and gingerol biosynthesis in Mycobacterium abscessus (strain ATCC 19977 / DSM 44196)
Subsystem of Path2Models BMID000000140460, a genome-scale metabolic model of Mycobacterium abscessus (strain ATCC 19977 / DSM 44196). It holds 1 reaction and 6 genes.
The model assigns no subsystems; reactions are grouped by the KEGG pathway of their KEGG reaction, so a group may be only a fragment of its pathway. Arrows are two-way because the pipeline did not curate directions.

1. R04257, EC 1.14.-.-
   piceatannol <-> trans-resveratrol  (intracellular)
   Genes: MAB_RS01535 [MAB_0276] or MAB_RS06325 [MAB_1216c] or MAB_RS07245 [MAB_1406c] or MAB_RS07350 [MAB_1427c] or MAB_RS17360 [MAB_3423] or MAB_RS23750 [MAB_4693]

Genes: MAB_RS01535, MAB_RS06325, MAB_RS07245, MAB_RS07350, MAB_RS17360, MAB_RS23750